One subsystem of iexGF_MM_BT (opencobra/cobratoolbox), a genome-scale metabolic model of Bacteroides thetaiotaomicron VPI-5482: 11 reactions and 23 genes.

1. glutamine synthetase
   BTglu-L + BTatp + BTnh4 → BTh + BTpi + BTadp + BTgln-L  (cytosol)
   Genes: BT_0453 or BT_0543 or BT_0785 or BT_4339

2. 4-aminobutyrate transaminase, reversible (mitochondrial)
   MMakg + MM4abut ⇌ MMglu-L + MMsucsal  (mitochondrion)
   Genes: 268860.2 or 268860.1

3. succinate-semialdehyde dehydrogenase (NAD) reversible (mitochondrial)
   MMh2o + MMnad + MMsucsal → 2 MMh + MMnadh + MMsucc  (mitochondrion)
   Genes: 214579.1 or 214579.2

4. glutathione oxidoreductase
   MMh + MMnadph + MMgthox → MMnadp + 2 MMgthrd  (mitochondrion)
   Genes: 14782.1

5. L-alanine transaminase
   MMakg + MMala-L ⇌ MMpyr + MMglu-L  (cytosol)
   Genes: 108682.1 or 76282.1

6. glutamine synthetase
   MMnh4 + MMatp + MMglu-L → MMadp + MMh + MMpi + MMgln-L  (cytosol)
   Genes: 266744.1 or 14645.1

7. Glutamate Decarboxylase
   MMh + MMglu-L → MMco2 + MM4abut  (cytosol)
   Genes: 14415.1 or 14417.1 or 14415.2

8. glutathione oxidoreductase
   MMh + MMnadph + MMgthox → MMnadp + 2 MMgthrd  (cytosol)
   Genes: 14782.1

9. glutaminase (mitochondrial)
   MMh2o + MMgln-L → MMglu-L + MMnh4  (mitochondrion)
   Genes: 216456.1 or 14660.1 or 216456.2

10. carbamoyl-phosphate synthase (ammonia) (mitochondria
   2 MMatp + MMhco3 + MMnh4 → 2 MMh + 2 MMadp + MMpi + MMcbp  (mitochondrion)
   Genes: 227231.1 or 227231.2

11. 1-pyrroline-5-carboxylate dehydrogenase, mitochondrial
   2 MMh2o + MMnad + MM1pyr5c → MMh + MMnadh + MMglu-L  (mitochondrion)
   Genes: 212647.1 or 212647.2

Subsystem: Glutamate metabolism